AGORA2 Escherichia coli KTE126: Terpenoid backbone biosynthesis
Organism: Escherichia coli KTE126
20 reactions and 17 genes.

1. 1-deoxy-D-xylulose 5-phosphate synthase (DXPS), EC 4.1.3.37
   Glyceraldehyde 3-phosphate + H+ + Pyruvate → CO2 + 1-deoxy-D-xylulose 5-phosphate  (cytosol)
   Genes: 1182713.3.1586.peg

2. 1-deoxy-D-xylulose reductoisomerase, reversible (DXPRIr), EC 1.1.1.267
   1-deoxy-D-xylulose 5-phosphate + H+ + NADPH ⇌ 2-C-methyl-D-erythritol 4-phosphate + NADP+  (cytosol)
   Genes: A1YC_RS20425 or WP_000811920.1

3. 2-C-methyl-D-erythritol 4-phosphate cytidylyltransferase (MEPCT), EC 2.7.7.60
   2-C-methyl-D-erythritol 4-phosphate + CTP + H+ → 4-(cytidine 5-diphospho)-2-C-methyl-D-erythritol + Diphosphate  (cytosol)
   Genes: WP_001553354.1 or A1YC_RS17170

4. 4-(cytidine 5-diphospho)-2-C-methyl-D-erythritol kinase (CDPMEK), EC 2.7.1.148
   4-(cytidine 5-diphospho)-2-C-methyl-D-erythritol + ATP → 2-phospho-4-(cytidine 5-diphospho)-2-C-methyl-D-erythritol + ADP + H+  (cytosol)
   Genes: A1YC_RS11355

5. 2-C-methyl-D-erythritol 2,4-cyclodiphosphate synthase (MECDPS), EC 4.6.1.12
   2-phospho-4-(cytidine 5-diphospho)-2-C-methyl-D-erythritol → 2-C-methyl-D-erythritol 2,4-cyclodiphosphate + CMP  (cytosol)
   Genes: A1YC_RS17165 or WP_001219237.1

6. 2C-methyl-D-erythritol 2,4 cyclodiphosphate dehydratase (MECDPDH2), EC 1.17.7.1
   2-C-methyl-D-erythritol 2,4-cyclodiphosphate + NADH → 1-hydroxy-2-methyl-2-(E)-butenyl 4-diphosphate + H2O + NAD+  (cytosol)
   Genes: A1YC_RS05220

7. 1-hydroxy-2-methyl-2-(E)-butenyl 4-diphosphate reductase (dmpp) (DMPPS), EC 1.17.1.2
   1-hydroxy-2-methyl-2-(E)-butenyl 4-diphosphate + H+ + NADH → Dimethylallyl diphosphate + H2O + NAD+  (cytosol)
   Genes: A1YC_RS21120 or WP_001166403.1

8. Dimethylallyl-diphosphate:aspulvinone-E dimethylallyltransferase (DMADPMAT)
   Aspulvinone E + 2 Dimethylallyl diphosphate ⇌ Aspulvinone H + 2 Diphosphate  (cytosol)
   Genes: A1YC_RS00320

9. 4-hydroxy-3-methylbut-2-enyl diphosphate reductase (NADP), reversible (DMPPS2r), EC 1.17.1.2
   1-hydroxy-2-methyl-2-(E)-butenyl 4-diphosphate + H+ + NADPH ⇌ Dimethylallyl diphosphate + H2O + NADP+  (cytosol)
   Genes: A1YC_RS21120 or WP_001166403.1

10. dimethylallyl-diphosphate:leachianone-G 2-dimethylallyltransferase (LCNGDMAT)
   Dimethylallyl diphosphate + Leachianone G ⇌ Diphosphate + Sophoraflavanone G  (cytosol)
   Genes: A1YC_RS22410

11. dimethylallyl-diphosphate:naringenin 8-dimethylallyltransferase (NGNDMAT)
   Dimethylallyl diphosphate + Naringenin ⇌ Flavaprenin + Diphosphate  (cytosol)
   Genes: A1YC_RS00935 or WP_001305044.1

12. 1-hydroxy-2-methyl-2-(E)-butenyl 4-diphosphate reductase (ipdp) (IPDPS), EC 1.17.1.2
   1-hydroxy-2-methyl-2-(E)-butenyl 4-diphosphate + H+ + NADH → H2O + Isopentenyl diphosphate + NAD+  (cytosol)
   Genes: A1YC_RS21120 or WP_001166403.1

13. geranylgeranyltranstransferase (GGTT), EC 2.5.1.81
   2-trans,6-trans,10-trans-geranylgeranyl diphosphate(3-) + Isopentenyl diphosphate → all-trans-Pentaprenyl diphosphate + Diphosphate  (cytosol)
   Genes: A1YC_RS19530

14. trans-pentaprenyltranstransferase (PPTT), EC 2.5.1.90
   Isopentenyl diphosphate + all-trans-Pentaprenyl diphosphate → all-trans-Hexaprenyl diphosphate + Diphosphate  (cytosol)
   Genes: A1YC_RS19530

15. trans-hexaprenyltranstransferase (HEXTT), EC 2.5.1.30
   all-trans-Hexaprenyl diphosphate + Isopentenyl diphosphate → all-trans-Heptaprenyl diphosphate + Diphosphate  (cytosol)
   Genes: A1YC_RS19530

16. all-trans-Heptaprenyltransferase (HETT), EC 2.5.1.90
   all-trans-Heptaprenyl diphosphate + Isopentenyl diphosphate → all-trans-Octaprenyl diphosphate + Diphosphate  (cytosol)
   Genes: A1YC_RS19530

17. prenyl transferase (PREN), EC 2.5.1.30
   Farnesyl diphosphate + 4 Isopentenyl diphosphate → all-trans-Heptaprenyl diphosphate + 4 Diphosphate  (cytosol)

18. isopentenyl-diphosphateNAD(P)+ oxidoreductase (IPDPS2), EC 1.17.1.2
   1-hydroxy-2-methyl-2-(E)-butenyl 4-diphosphate + H+ + NADPH → H2O + Isopentenyl diphosphate + NADP+  (cytosol)
   Genes: WP_001166403.1 or A1YC_RS21120

19. S-prenyl-L-cysteine:oxygen oxidoreductase (PCYSOR)
   H2O + O2 + Prenyl-L-cysteine → L-cysteine + Hydrogen peroxide + Prenal  (cytosol)
   Genes: WP_001552278.1

20. solanesyl-diphosphate:4-hydroxybenzoate nonaprenyltransferase (SDPNPT)
   4-hydroxybenzoate + all-trans-Nonaprenyl diphosphate; solanesyl diphosphate ⇌ Nonaprenyl-4-hydroxybenzoate + Diphosphate  (cytosol)
   Genes: A1YC_RS00320